One subsystem of Model Exported from COBRA Toolbox (hongzhonglu/yeast_GEM_multi_omics_analysis), a genome-scale metabolic model of Saccharomyces cerevisiae S288C: 5 reactions and 3 genes.

reaction | equation | compartment | EC | gene rule | PMID
H+ transport, mitochondrion-mitochondrial membrane | H+ (s_0799) ⇌ H+ (s_3094) | cytoplasm | - | - | -
glycerol 3-phosphate transport, mitochondrion-mitochondrial membrane | glycerol 3-phosphate (s_0770) ⇌ glycerol 3-phosphate (s_3218) | cytoplasm | - | - | -
CTP transport, mitochondrion-mitochondrial membrane | CTP (s_0541) ⇌ CTP (s_3093) | cytoplasm | - | RIM2 | -
phosphate transport, mitochondrion-mitochondrial membrane | phosphate (s_1326) ⇌ phosphate (s_3228) | cytoplasm | - | PIC2 or MIR1 | -
diphosphate transport, mitochondrion-mitochondrial membrane | diphosphate (s_0636) ⇌ diphosphate (s_3095) | cytoplasm | - | - | -

Subsystem: Transport [m, mm]